A KEGG organism pathway
Organism: Planococcus glaciei CNCTC7660
Derived from the reference map by orthology, which does not show that the pathway is active here.
Only part of this genome's gene assignments is listed here.

[Reactions]
L-Cystathionine => L-Homocysteine. L-Cystathionine + H2O <=> L-Homocysteine + Ammonia + Pyruvate (R01286, EC 4.4.1.13). Catalysed by cysteine-S-conjugate beta-lyase: metC (HF394_01710).
L-Homocysteine => L-Methionine. S-Methyl-L-methionine + L-Homocysteine <=> 2 L-Methionine (R11063, EC 2.1.1.10). Catalysed by homocysteine S-methyltransferase: mmuM (HF394_06695).
L-Cysteine <=> Pyruvate. L-Cysteine + H2O <=> Hydrogen sulfide + Pyruvate + Ammonia (R00782, EC 4.4.1.13). Catalysed by cysteine-S-conjugate beta-lyase: metC.
L-Cystine => Thiocysteine. L-Cystine + H2O <=> Pyruvate + Ammonia + Thiocysteine (R02408, EC 4.4.1.13). Catalysed by cysteine-S-conjugate beta-lyase: metC.

The pathway described above: Cysteine and methionine metabolism - Planococcus glaciei CNCTC7660
KEGG pathway pgla00270
Class: Metabolism > Amino acid metabolism
